A KEGG organism pathway
Organism: Psychrobacter sp. PRwf-1 (Prokaryotes > Bacteria > other Gammaproteobacteria > Psychrobacter)
Projected from a reference pathway through KEGG orthologs, so not all of it need apply to this organism.

Reactions:
  UDP-alpha-D-galactose <=> UDP-glucose. UDP-glucose <=> UDP-alpha-D-galactose (R00291, EC 5.1.3.2). Catalysed by UDP-glucose 4-epimerase: PsycPRwf_0227.
  D-Glucose 1-phosphate <=> UDP-glucose. UTP + D-Glucose 1-phosphate <=> Diphosphate + UDP-glucose (R00289, EC 2.7.7.9). Catalysed by UTP--glucose-1-phosphate uridylyltransferase: PsycPRwf_0271.
  D-Glucose 1-phosphate <=> alpha-D-Glucose 6-phosphate (R00959, EC 5.4.2.2). Catalysed by phosphomannomutase / phosphoglucomutase: PsycPRwf_1827.

Name of this pathway: Galactose metabolism - Psychrobacter sp. PRwf-1
KEGG pathway prw00052
Class: Metabolism > Carbohydrate metabolism
